KBase model GCF_000178975.2: Glyoxylate and dicarboxylate metabolism
Organism: Granulicella tundricola MP5ACTX9
5 reactions and 11 genes.
The model file names no subsystems; reactions are grouped by the subsystem or pathway that their identifiers have in BiGG, VMH, KEGG or MetaCyc, so a group may be only a fragment of its pathway.

- 2 H2O2 => 2 H2O + O2 in the cytosol. hydrogen-peroxide:hydrogen-peroxide oxidoreductase (EC 1.11.1.21, 1.11.1.6), encoded by ACIX9_RS19120 and ACIX9_RS03535 and ACIX9_RS17750 and ACIX9_RS05335. KEGG R00009.
- 4-Hydroxy-2-oxoglutarate <=> Pyruvate + Glyoxalate in the cytosol. 4-hydroxy-2-oxoglutarate glyoxylate-lyase (pyruvate-forming) (EC 4.1.3.16, 4.1.3.42), encoded by ACIX9_RS08815. KEGG R00470.
- H2O + NAD + Glyoxalate <=> NADH + 2 H+ + Oxalate in the cytosol. aldehyde dehydrogenase (glyoxylate, NAD), encoded by ACIX9_RS13865.
- NAD + Formate => NADH + CO2 in the cytosol. Formate:NAD+ oxidoreductase (EC 1.17.1.9, 1.2.1.2), encoded by (ACIX9_RS21080 and ACIX9_RS17340) or ACIX9_RS17515 or ACIX9_RS21085. KEGG R00519.
- H2O + 2-Phosphoglycolate => Phosphate + Glycolate in the cytosol. 2-Phosphoglycolate phosphohydrolase (EC 3.1.3.18), encoded by ACIX9_RS07360. KEGG R01334.

Genes: ACIX9_RS13865, ACIX9_RS19120, ACIX9_RS03535, ACIX9_RS17750, ACIX9_RS05335, ACIX9_RS08815, ACIX9_RS21080, ACIX9_RS17340, ACIX9_RS17515, ACIX9_RS21085, ACIX9_RS07360